One subsystem of MAGs_co_1366 (ParkinsonLab/ChickenGIT_modeling), a genome-scale metabolic model of an organism or community that the file does not name: 13 reactions and 2 genes.

1. Adenosine aminohydrolase, EC 3.5.4.4
   H2O + H+ + Adenosine => NH3 + Inosine  (cytosol)

2. inosine:phosphate alpha-D-ribosyltransferase, EC 2.4.2.1
   Phosphate + Inosine <=> Ribose 1-phosphate + HYXN  (cytosol)
   Genes: MAGs_co_1366_fna36_5173_5925

3. Deoxyinosine:orthophosphate ribosyltransferase, EC 2.4.2.2, 2.4.2.4
   Phosphate + Deoxyinosine <=> deoxyribose-1-phosphate + HYXN  (cytosol)
   Genes: MAGs_co_1366_fna36_5173_5925 or MAGs_co_1366_fna36_6679_7962

4. Deoxyguanosine:orthophosphate ribosyltransferase, EC 2.4.2.2, 2.4.2.4
   Phosphate + Deoxyguanosine <=> deoxyribose-1-phosphate + Guanine  (cytosol)
   Genes: MAGs_co_1366_fna36_5173_5925 or MAGs_co_1366_fna36_6679_7962

5. guanosine:phosphate alpha-D-ribosyltransferase, EC 2.4.2.1
   Phosphate + Guanosine <=> Ribose 1-phosphate + Guanine  (cytosol)
   Genes: MAGs_co_1366_fna36_5173_5925

6. Adenosine:phosphate alpha-D-ribosyltransferase, EC 2.4.2.1
   Phosphate + Adenosine <=> Ribose 1-phosphate + Adenine  (cytosol)
   Genes: MAGs_co_1366_fna36_5173_5925

7. Deoxyadenosine:orthophosphate ribosyltransferase, EC 2.4.2.1
   Phosphate + Deoxyadenosine <=> Adenine + deoxyribose-1-phosphate  (cytosol)
   Genes: MAGs_co_1366_fna36_5173_5925

8. deoxyuridine:orthophosphate 2-deoxy-D-ribosyltransferase, EC 2.4.2.2, 2.4.2.4
   Phosphate + Deoxyuridine <=> deoxyribose-1-phosphate + Uracil  (cytosol)
   Genes: MAGs_co_1366_fna36_5173_5925 or MAGs_co_1366_fna36_6679_7962

9. purine-nucleoside:phosphate ribosyltransferase, EC 2.4.2.1
   Phosphate + Nebularine <=> Ribose 1-phosphate + Purine  (cytosol)
   Genes: MAGs_co_1366_fna36_5173_5925

10. N-Ribosylnicotinamide:orthophosphate ribosyltransferase, EC 2.4.2.1
   Phosphate + N-Ribosylnicotinamide => H+ + Ribose 1-phosphate + Nicotinamide  (cytosol)
   Genes: MAGs_co_1366_fna36_5173_5925

11. Nicotinate D-ribonucleoside:orthophosphate ribosyltransferase, EC 2.4.2.1
   Phosphate + Nicotinate D-ribonucleoside => H+ + Ribose 1-phosphate + Niacin  (cytosol)
   Genes: MAGs_co_1366_fna36_5173_5925

12. Xanthosine:orthophosphate ribosyltransferase, EC 2.4.2.1
   Phosphate + Xanthosine => Ribose 1-phosphate + XAN  (cytosol)
   Genes: MAGs_co_1366_fna36_5173_5925

13. Deoxyadenosine aminohydrolase, EC 3.5.4.4
   H2O + H+ + Deoxyadenosine => NH3 + Deoxyinosine  (cytosol)

Genes: MAGs_co_1366_fna36_5173_5925, MAGs_co_1366_fna36_6679_7962

Subsystem: adenine and adenosine salvage V